One subsystem of modelKMX_SOD (edkerk/pcSecYeastSpecies), a genome-scale metabolic model of an organism or community that the file does not name: 21468 reactions and 269 genes (part 29 of 97).
The model file names no subsystems; reactions are grouped by the subsystem or pathway that their identifiers have in BiGG, VMH, KEGG or MetaCyc, so a group may be only a fragment of its pathway.

4349. KLMA 70186 ERAD misfold sec Kar2p complex
   13 H2O[endoplasmic reticulum] + 13 ATP [endoplasmic reticulum] + KLMA_70186 [endoplasmic reticulum] => 13 H+[endoplasmic reticulum] + 13 phosphate [endoplasmic reticulum] + 13 ADP [endoplasmic reticulum] + KLMA_70186_misf [endoplasmic reticulum]

4350. KLMA 70186 cycle accumulation sec acc kar2p complex
   130 H2O[endoplasmic reticulum] + 130 ATP [endoplasmic reticulum] + KLMA_70186_misf2 [endoplasmic reticulum] => 130 H+[endoplasmic reticulum] + 130 phosphate [endoplasmic reticulum] + 130 ADP [endoplasmic reticulum] + KLMA_70186_misfolding_acc [endoplasmic reticulum]

4351. KLMA_70186_COPII_TransM_ERGL1B_sec_Sec12p_Sar1p_Sec23p_Sec24p_Bet1p_Bos1p_complex Pre budding complex forming for soluble proteins
   H2O[endoplasmic reticulum] + GTP [endoplasmic reticulum] + KLMA_70186 [endoplasmic reticulum] => H+[endoplasmic reticulum] + GDP [endoplasmic reticulum] + phosphate [endoplasmic reticulum] + KLMA_70186_COP_coated [endoplasmic reticulum]

4352. KLMA_70186_COPII_common_ERGLA_Sec12p_Sar1p_Sec23p_Sec24p_Erv29p COPII formation
   KLMA_70186_COP_coated [endoplasmic reticulum] => KLMA 70186 COP coated [cytoplasm]

4353. KLMA_70186_COPII_common_ERGLA_Ypt1p_Uso1p_bug1p_Bet3p_Bet5p_Trs20p_Trs23p_Trs31p_Trs33p COPII fusion
   H2O [cytoplasm] + GTP [cytoplasm] + KLMA 70186 COP coated [cytoplasm] => H+ [cytoplasm] + phosphate [cytoplasm] + GDP [cytoplasm] + KLMA_70186[Golgi] [Golgi]

4354. KLMA_70191_OG_M1_ERNG_FLI_NG_Cwh41p_complex ER Glycan trimming I
   10 H2O[endoplasmic reticulum] + KLMA_70191_OG_M1_G3M9 [endoplasmic reticulum] => 10 D-glucose[endoplasmic reticulum] + KLMA_70191_OG_M1_G2M9 [endoplasmic reticulum]

4355. KLMA_70191_OG_M1_ERNG_FLII_NG_Rot2p_complex ER Glycan trimming II
   10 H2O[endoplasmic reticulum] + KLMA_70191_OG_M1_G2M9 [endoplasmic reticulum] => 10 D-glucose[endoplasmic reticulum] + KLMA_70191_OG_M1_G1M9 [endoplasmic reticulum]

4356. KLMA_70191_OG_M1_ERNG_FLIII_NG_Rot2p_complex ER Glycan trimming III
   10 H2O[endoplasmic reticulum] + KLMA_70191_OG_M1_G1M9 [endoplasmic reticulum] => 10 D-glucose[endoplasmic reticulum] + KLMA_70191_OG_M1_M9 [endoplasmic reticulum]

4357. KLMA_70191_OG_M1_ERNG_FLIV_NG_Mns1p_complex ER demanosylation I
   10 H2O[endoplasmic reticulum] + KLMA_70191_OG_M1_M9 [endoplasmic reticulum] => 10 D-mannose [endoplasmic reticulum] + KLMA_70191_OG_M1_M8 [endoplasmic reticulum]

4358. KLMA_70191_OG_M1_M8_COPII_TransM_ERGL1B_sec_Sec12p_Sar1p_Sec23p_Sec24p_Bet1p_Bos1p_complex Pre budding complex forming for soluble proteins
   H2O[endoplasmic reticulum] + GTP [endoplasmic reticulum] + KLMA_70191_OG_M1_M8 [endoplasmic reticulum] => H+[endoplasmic reticulum] + GDP [endoplasmic reticulum] + phosphate [endoplasmic reticulum] + KLMA_70191_OG_M1_M8_COP_coated [endoplasmic reticulum]

4359. KLMA_70191_OG_M1_M8_COPII_common_ERGLA_Sec12p_Sar1p_Sec23p_Sec24p_Erv29p COPII formation
   KLMA_70191_OG_M1_M8_COP_coated [endoplasmic reticulum] => KLMA 70191 OG M1 M8 COP coated [cytoplasm]

4360. KLMA_70191_OG_M1_M8_COPII_common_ERGLA_Ypt1p_Uso1p_bug1p_Bet3p_Bet5p_Trs20p_Trs23p_Trs31p_Trs33p COPII fusion
   H2O [cytoplasm] + GTP [cytoplasm] + KLMA 70191 OG M1 M8 COP coated [cytoplasm] => H+ [cytoplasm] + phosphate [cytoplasm] + GDP [cytoplasm] + KLMA 70191 OG M1 M8[Golgi] [Golgi]

4361. KLMA 70191 OG M1 M9 ERAD misfold sec Kar2p complex
   29 H2O[endoplasmic reticulum] + 29 ATP [endoplasmic reticulum] + KLMA_70191_OG_M1_M9 [endoplasmic reticulum] => 29 H+[endoplasmic reticulum] + 29 phosphate [endoplasmic reticulum] + 29 ADP [endoplasmic reticulum] + KLMA_70191_OG_M1_M9_misf [endoplasmic reticulum]

4362. KLMA_70191_OG_M1_M9_ER demanosylation_s_ERAD3A_sec_Mns1p_complex
   10 H2O[endoplasmic reticulum] + KLMA_70191_OG_M1_M9_misf_G1 [endoplasmic reticulum] => 10 D-mannose [endoplasmic reticulum] + KLMA_70191_OG_M1_M9_misf_G2 [endoplasmic reticulum]

4363. KLMA_70191_OG_M1_M9_ERNG_FL_NG_Htm1p_Pdi1P complex ER demanosylation
   10 H2O[endoplasmic reticulum] + KLMA_70191_OG_M1_M9_misf_G2 [endoplasmic reticulum] => 10 D-mannose [endoplasmic reticulum] + KLMA_70191_OG_M1_M9_misf_G3 [endoplasmic reticulum]

4364. KLMA 70191 OG M1 M9 cycle accumulation sec acc kar2p complex
   290 H2O[endoplasmic reticulum] + 290 ATP [endoplasmic reticulum] + KLMA_70191_OG_M1_M9_misf2 [endoplasmic reticulum] => 290 H+[endoplasmic reticulum] + 290 phosphate [endoplasmic reticulum] + 290 ADP [endoplasmic reticulum] + KLMA_70191_OG_M1_M9_misfolding_acc [endoplasmic reticulum]

4365. KLMA_70199_OG_M1_ERNG_FLI_NG_Cwh41p_complex ER Glycan trimming I
   5 H2O[endoplasmic reticulum] + KLMA_70199_OG_M1_G3M9 [endoplasmic reticulum] => 5 D-glucose[endoplasmic reticulum] + KLMA_70199_OG_M1_G2M9 [endoplasmic reticulum]

4366. KLMA_70199_OG_M1_ERNG_FLII_NG_Rot2p_complex ER Glycan trimming II
   5 H2O[endoplasmic reticulum] + KLMA_70199_OG_M1_G2M9 [endoplasmic reticulum] => 5 D-glucose[endoplasmic reticulum] + KLMA_70199_OG_M1_G1M9 [endoplasmic reticulum]

4367. KLMA_70199_OG_M1_ERNG_FLIII_NG_Rot2p_complex ER Glycan trimming III
   5 H2O[endoplasmic reticulum] + KLMA_70199_OG_M1_G1M9 [endoplasmic reticulum] => 5 D-glucose[endoplasmic reticulum] + KLMA_70199_OG_M1_M9 [endoplasmic reticulum]

4368. KLMA_70199_OG_M1_ERNG_FLIV_NG_Mns1p_complex ER demanosylation I
   5 H2O[endoplasmic reticulum] + KLMA_70199_OG_M1_M9 [endoplasmic reticulum] => 5 D-mannose [endoplasmic reticulum] + KLMA_70199_OG_M1_M8 [endoplasmic reticulum]

4369. KLMA_70199_OG_M1_M8_COPII_TransM_ERGL1B_sec_Sec12p_Sar1p_Sec23p_Sec24p_Bet1p_Bos1p_complex Pre budding complex forming for soluble proteins
   H2O[endoplasmic reticulum] + GTP [endoplasmic reticulum] + KLMA_70199_OG_M1_M8 [endoplasmic reticulum] => H+[endoplasmic reticulum] + GDP [endoplasmic reticulum] + phosphate [endoplasmic reticulum] + KLMA_70199_OG_M1_M8_COP_coated [endoplasmic reticulum]

4370. KLMA_70199_OG_M1_M8_COPII_common_ERGLA_Sec12p_Sar1p_Sec23p_Sec24p_Erv29p COPII formation
   KLMA_70199_OG_M1_M8_COP_coated [endoplasmic reticulum] => KLMA 70199 OG M1 M8 COP coated [cytoplasm]

4371. KLMA_70199_OG_M1_M8_COPII_common_ERGLA_Ypt1p_Uso1p_bug1p_Bet3p_Bet5p_Trs20p_Trs23p_Trs31p_Trs33p COPII fusion
   H2O [cytoplasm] + GTP [cytoplasm] + KLMA 70199 OG M1 M8 COP coated [cytoplasm] => H+ [cytoplasm] + phosphate [cytoplasm] + GDP [cytoplasm] + KLMA 70199 OG M1 M8[Golgi] [Golgi]

4372. KLMA 70199 OG M1 M9 ERAD misfold sec Kar2p complex
   13 H2O[endoplasmic reticulum] + 13 ATP [endoplasmic reticulum] + KLMA_70199_OG_M1_M9 [endoplasmic reticulum] => 13 H+[endoplasmic reticulum] + 13 phosphate [endoplasmic reticulum] + 13 ADP [endoplasmic reticulum] + KLMA_70199_OG_M1_M9_misf [endoplasmic reticulum]

4373. KLMA_40539_GPI_the luminal part of the protein is attached to a GPI anchor via a phosphoethanolaminethe luminal part of the protein is attached to a GPI anchor via a phosphoethanolamine_GPIR_complex
   6-O-2-O-((2-aminoethyl)phosphoryl)-alpha-D-mannosyl-(1-2)-{alpha-D-mannosyl-2-O-((2-aminoethyl)phosphoryl)-(1-2)-alpha-D-mannosyl-(1-6)-2-O-((2-aminoethyl)phosphoryl)-alpha-D-mannosyl-(1-4)-alpha-D-glucosaminyl}-O-acyl-1-phosphatidyl-1D-myo-inositol [endoplasmic reticulum] + KLMA_40539 [endoplasmic reticulum] => H2O[endoplasmic reticulum] + KLMA_40539_GPI_G1 [endoplasmic reticulum]

4374. KLMA_40539_GPI_removes the acyl chain from the inositol_Bst1p
   KLMA_40539_GPI_G1 [endoplasmic reticulum] => palmitate [endoplasmic reticulum membrane] + KLMA_40539_GPI_G2 [endoplasmic reticulum]

4375. KLMA_70199_OG_M1_M9_ER demanosylation_s_ERAD3A_sec_Mns1p_complex
   5 H2O[endoplasmic reticulum] + KLMA_70199_OG_M1_M9_misf_G1 [endoplasmic reticulum] => 5 D-mannose [endoplasmic reticulum] + KLMA_70199_OG_M1_M9_misf_G2 [endoplasmic reticulum]

4376. KLMA_70199_OG_M1_M9_ERNG_FL_NG_Htm1p_Pdi1P complex ER demanosylation
   5 H2O[endoplasmic reticulum] + KLMA_70199_OG_M1_M9_misf_G2 [endoplasmic reticulum] => 5 D-mannose [endoplasmic reticulum] + KLMA_70199_OG_M1_M9_misf_G3 [endoplasmic reticulum]

4377. KLMA 70199 OG M1 M9 cycle accumulation sec acc kar2p complex
   130 H2O[endoplasmic reticulum] + 130 ATP [endoplasmic reticulum] + KLMA_70199_OG_M1_M9_misf2 [endoplasmic reticulum] => 130 H+[endoplasmic reticulum] + 130 phosphate [endoplasmic reticulum] + 130 ADP [endoplasmic reticulum] + KLMA_70199_OG_M1_M9_misfolding_acc [endoplasmic reticulum]

4378. KLMA_70202_ERNG_FLI_NG_Cwh41p_complex ER Glycan trimming I
   H2O[endoplasmic reticulum] + KLMA_70202_G3M9 [endoplasmic reticulum] => D-glucose[endoplasmic reticulum] + KLMA_70202_G2M9 [endoplasmic reticulum]

4379. KLMA_70202_ERNG_FLII_NG_Rot2p_complex ER Glycan trimming II
   H2O[endoplasmic reticulum] + KLMA_70202_G2M9 [endoplasmic reticulum] => D-glucose[endoplasmic reticulum] + KLMA_70202_G1M9 [endoplasmic reticulum]

4380. KLMA_70202_ERNG_FLIII_NG_Rot2p_complex ER Glycan trimming III
   H2O[endoplasmic reticulum] + KLMA_70202_G1M9 [endoplasmic reticulum] => D-glucose[endoplasmic reticulum] + KLMA_70202_M9 [endoplasmic reticulum]

4381. KLMA_70202_ERNG_FLIV_NG_Mns1p_complex ER demanosylation I
   H2O[endoplasmic reticulum] + KLMA_70202_M9 [endoplasmic reticulum] => D-mannose [endoplasmic reticulum] + KLMA_70202_M8 [endoplasmic reticulum]

4382. KLMA_70202_M8_COPII_TransM_ERGL1B_sec_Sec12p_Sar1p_Sec23p_Sec24p_Bet1p_Bos1p_complex Pre budding complex forming for soluble proteins
   H2O[endoplasmic reticulum] + GTP [endoplasmic reticulum] + KLMA_70202_M8 [endoplasmic reticulum] => H+[endoplasmic reticulum] + GDP [endoplasmic reticulum] + phosphate [endoplasmic reticulum] + KLMA_70202_M8_COP_coated [endoplasmic reticulum]

4383. KLMA_70202_M8_COPII_common_ERGLA_Sec12p_Sar1p_Sec23p_Sec24p_Erv29p COPII formation
   KLMA_70202_M8_COP_coated [endoplasmic reticulum] => KLMA 70202 M8 COP coated [cytoplasm]

4384. KLMA_70202_M8_COPII_common_ERGLA_Ypt1p_Uso1p_bug1p_Bet3p_Bet5p_Trs20p_Trs23p_Trs31p_Trs33p COPII fusion
   H2O [cytoplasm] + GTP [cytoplasm] + KLMA 70202 M8 COP coated [cytoplasm] => H+ [cytoplasm] + phosphate [cytoplasm] + GDP [cytoplasm] + KLMA 70202 M8[Golgi] [Golgi]

4385. KLMA 70202 M9 ERAD misfold sec Kar2p complex
   5 H2O[endoplasmic reticulum] + 5 ATP [endoplasmic reticulum] + KLMA_70202_M9 [endoplasmic reticulum] => 5 H+[endoplasmic reticulum] + 5 phosphate [endoplasmic reticulum] + 5 ADP [endoplasmic reticulum] + KLMA_70202_M9_misf [endoplasmic reticulum]

4386. KLMA_70202_M9_ER demanosylation_s_ERAD3A_sec_Mns1p_complex
   H2O[endoplasmic reticulum] + KLMA_70202_M9_misf_G1 [endoplasmic reticulum] => D-mannose [endoplasmic reticulum] + KLMA_70202_M9_misf_G2 [endoplasmic reticulum]

4387. KLMA_70202_M9_ERNG_FL_NG_Htm1p_Pdi1P complex ER demanosylation
   H2O[endoplasmic reticulum] + KLMA_70202_M9_misf_G2 [endoplasmic reticulum] => D-mannose [endoplasmic reticulum] + KLMA_70202_M9_misf_G3 [endoplasmic reticulum]

4388. KLMA 70202 M9 cycle accumulation sec acc kar2p complex
   50 H2O[endoplasmic reticulum] + 50 ATP [endoplasmic reticulum] + KLMA_70202_M9_misf2 [endoplasmic reticulum] => 50 H+[endoplasmic reticulum] + 50 phosphate [endoplasmic reticulum] + 50 ADP [endoplasmic reticulum] + KLMA_70202_M9_misfolding_acc [endoplasmic reticulum]

4389. KLMA 70214 ERAD misfold sec Kar2p complex
   14 H2O[endoplasmic reticulum] + 14 ATP [endoplasmic reticulum] + KLMA_70214 [endoplasmic reticulum] => 14 H+[endoplasmic reticulum] + 14 phosphate [endoplasmic reticulum] + 14 ADP [endoplasmic reticulum] + KLMA_70214_misf [endoplasmic reticulum]

4390. KLMA 70214 cycle accumulation sec acc kar2p complex
   140 H2O[endoplasmic reticulum] + 140 ATP [endoplasmic reticulum] + KLMA_70214_misf2 [endoplasmic reticulum] => 140 H+[endoplasmic reticulum] + 140 phosphate [endoplasmic reticulum] + 140 ADP [endoplasmic reticulum] + KLMA_70214_misfolding_acc [endoplasmic reticulum]

4391. KLMA_70214_COPII_TransM_ERGL1B_sec_Sec12p_Sar1p_Sec23p_Sec24p_Bet1p_Bos1p_complex Pre budding complex forming for soluble proteins
   H2O[endoplasmic reticulum] + GTP [endoplasmic reticulum] + KLMA_70214 [endoplasmic reticulum] => H+[endoplasmic reticulum] + GDP [endoplasmic reticulum] + phosphate [endoplasmic reticulum] + KLMA_70214_COP_coated [endoplasmic reticulum]

4392. KLMA_70214_COPII_common_ERGLA_Sec12p_Sar1p_Sec23p_Sec24p_Erv29p COPII formation
   KLMA_70214_COP_coated [endoplasmic reticulum] => KLMA 70214 COP coated [cytoplasm]

4393. KLMA_70214_COPII_common_ERGLA_Ypt1p_Uso1p_bug1p_Bet3p_Bet5p_Trs20p_Trs23p_Trs31p_Trs33p COPII fusion
   H2O [cytoplasm] + GTP [cytoplasm] + KLMA 70214 COP coated [cytoplasm] => H+ [cytoplasm] + phosphate [cytoplasm] + GDP [cytoplasm] + KLMA_70214[Golgi] [Golgi]

4394. KLMA 70216 OG M1 ERAD misfold sec Kar2p complex
   4 H2O[endoplasmic reticulum] + 4 ATP [endoplasmic reticulum] + KLMA_70216_OG_M1 [endoplasmic reticulum] => 4 H+[endoplasmic reticulum] + 4 phosphate [endoplasmic reticulum] + 4 ADP [endoplasmic reticulum] + KLMA_70216_OG_M1_misf [endoplasmic reticulum]

4395. KLMA 70216 OG M1 cycle accumulation sec acc kar2p complex
   40 H2O[endoplasmic reticulum] + 40 ATP [endoplasmic reticulum] + KLMA_70216_OG_M1_misf2 [endoplasmic reticulum] => 40 H+[endoplasmic reticulum] + 40 phosphate [endoplasmic reticulum] + 40 ADP [endoplasmic reticulum] + KLMA_70216_OG_M1_misfolding_acc [endoplasmic reticulum]

4396. KLMA_70216_OG_M1_COPII_TransM_ERGL1B_sec_Sec12p_Sar1p_Sec23p_Sec24p_Bet1p_Bos1p_complex Pre budding complex forming for soluble proteins
   H2O[endoplasmic reticulum] + GTP [endoplasmic reticulum] + KLMA_70216_OG_M1 [endoplasmic reticulum] => H+[endoplasmic reticulum] + GDP [endoplasmic reticulum] + phosphate [endoplasmic reticulum] + KLMA_70216_OG_M1_COP_coated [endoplasmic reticulum]

4397. KLMA_70216_OG_M1_COPII_common_ERGLA_Sec12p_Sar1p_Sec23p_Sec24p_Erv29p COPII formation
   KLMA_70216_OG_M1_COP_coated [endoplasmic reticulum] => KLMA 70216 OG M1 COP coated [cytoplasm]

4398. KLMA_70216_OG_M1_COPII_common_ERGLA_Ypt1p_Uso1p_bug1p_Bet3p_Bet5p_Trs20p_Trs23p_Trs31p_Trs33p COPII fusion
   H2O [cytoplasm] + GTP [cytoplasm] + KLMA 70216 OG M1 COP coated [cytoplasm] => H+ [cytoplasm] + phosphate [cytoplasm] + GDP [cytoplasm] + KLMA 70216 OG M1[Golgi] [Golgi]

4399. KLMA_70218_GPI_removal of the unsaturated acyl chain at the sn-2 position of diacylglycerol to form lyso-GPI_Per1p
   H2O[endoplasmic reticulum] + KLMA_70218_GPI_G2 [endoplasmic reticulum] => oleate [endoplasmic reticulum] + KLMA_70218_GPI_G3 [endoplasmic reticulum]

4400. KLMA 70218 GPI G6 GPImisfoldII
   H2O[endoplasmic reticulum] + KLMA_70218_GPI_G6_misf_G3 [endoplasmic reticulum] => 6-O-2-O-alpha-D-mannosyl-(1-2)-{alpha-D-mannosyl-2-O-((2-aminoethyl)phosphoryl)-(1-2)-alpha-D-mannosyl-(1-6)-2-O-((2-aminoethyl)phosphoryl)-alpha-D-mannosyl-(1-4)-alpha-D-glucosaminyl}-O-inositol-P-ceramide C (C26) [endoplasmic reticulum] + KLMA_70218_GPI_G6_misf_G4 [endoplasmic reticulum]

4401. KLMA 70218 GPI G6 cycle accumulation sec acc kar2p complex
   70 H2O[endoplasmic reticulum] + 70 ATP [endoplasmic reticulum] + KLMA_70218_GPI_G6_misf2 [endoplasmic reticulum] => 70 H+[endoplasmic reticulum] + 70 phosphate [endoplasmic reticulum] + 70 ADP [endoplasmic reticulum] + KLMA_70218_GPI_G6_misfolding_acc [endoplasmic reticulum]

4402. KLMA_70223_ERNG_FLI_NG_Cwh41p_complex ER Glycan trimming I
   2 H2O[endoplasmic reticulum] + KLMA_70223_G3M9 [endoplasmic reticulum] => 2 D-glucose[endoplasmic reticulum] + KLMA_70223_G2M9 [endoplasmic reticulum]

4403. KLMA_70223_ERNG_FLII_NG_Rot2p_complex ER Glycan trimming II
   2 H2O[endoplasmic reticulum] + KLMA_70223_G2M9 [endoplasmic reticulum] => 2 D-glucose[endoplasmic reticulum] + KLMA_70223_G1M9 [endoplasmic reticulum]

4404. KLMA_70223_ERNG_FLIII_NG_Rot2p_complex ER Glycan trimming III
   2 H2O[endoplasmic reticulum] + KLMA_70223_G1M9 [endoplasmic reticulum] => 2 D-glucose[endoplasmic reticulum] + KLMA_70223_M9 [endoplasmic reticulum]

4405. KLMA_70223_ERNG_FLIV_NG_Mns1p_complex ER demanosylation I
   2 H2O[endoplasmic reticulum] + KLMA_70223_M9 [endoplasmic reticulum] => 2 D-mannose [endoplasmic reticulum] + KLMA_70223_M8 [endoplasmic reticulum]

4406. KLMA_70223_M8_COPII_TransM_ERGL1B_sec_Sec12p_Sar1p_Sec23p_Sec24p_Bet1p_Bos1p_complex Pre budding complex forming for soluble proteins
   H2O[endoplasmic reticulum] + GTP [endoplasmic reticulum] + KLMA_70223_M8 [endoplasmic reticulum] => H+[endoplasmic reticulum] + GDP [endoplasmic reticulum] + phosphate [endoplasmic reticulum] + KLMA_70223_M8_COP_coated [endoplasmic reticulum]

4407. KLMA_70223_M8_COPII_common_ERGLA_Sec12p_Sar1p_Sec23p_Sec24p_Erv29p COPII formation
   KLMA_70223_M8_COP_coated [endoplasmic reticulum] => KLMA 70223 M8 COP coated [cytoplasm]

4408. KLMA_70223_M8_COPII_common_ERGLA_Ypt1p_Uso1p_bug1p_Bet3p_Bet5p_Trs20p_Trs23p_Trs31p_Trs33p COPII fusion
   H2O [cytoplasm] + GTP [cytoplasm] + KLMA 70223 M8 COP coated [cytoplasm] => H+ [cytoplasm] + phosphate [cytoplasm] + GDP [cytoplasm] + KLMA 70223 M8[Golgi] [Golgi]

4409. KLMA 70223 M9 ERAD misfold sec Kar2p complex
   8 H2O[endoplasmic reticulum] + 8 ATP [endoplasmic reticulum] + KLMA_70223_M9 [endoplasmic reticulum] => 8 H+[endoplasmic reticulum] + 8 phosphate [endoplasmic reticulum] + 8 ADP [endoplasmic reticulum] + KLMA_70223_M9_misf [endoplasmic reticulum]

4410. KLMA_70223_M9_ER demanosylation_s_ERAD3A_sec_Mns1p_complex
   2 H2O[endoplasmic reticulum] + KLMA_70223_M9_misf_G1 [endoplasmic reticulum] => 2 D-mannose [endoplasmic reticulum] + KLMA_70223_M9_misf_G2 [endoplasmic reticulum]

4411. KLMA_70223_M9_ERNG_FL_NG_Htm1p_Pdi1P complex ER demanosylation
   2 H2O[endoplasmic reticulum] + KLMA_70223_M9_misf_G2 [endoplasmic reticulum] => 2 D-mannose [endoplasmic reticulum] + KLMA_70223_M9_misf_G3 [endoplasmic reticulum]

4412. KLMA 70223 M9 cycle accumulation sec acc kar2p complex
   80 H2O[endoplasmic reticulum] + 80 ATP [endoplasmic reticulum] + KLMA_70223_M9_misf2 [endoplasmic reticulum] => 80 H+[endoplasmic reticulum] + 80 phosphate [endoplasmic reticulum] + 80 ADP [endoplasmic reticulum] + KLMA_70223_M9_misfolding_acc [endoplasmic reticulum]

4413. KLMA 70251 OG M1 ERAD misfold sec Kar2p complex
   14 H2O[endoplasmic reticulum] + 14 ATP [endoplasmic reticulum] + KLMA_70251_OG_M1 [endoplasmic reticulum] => 14 H+[endoplasmic reticulum] + 14 phosphate [endoplasmic reticulum] + 14 ADP [endoplasmic reticulum] + KLMA_70251_OG_M1_misf [endoplasmic reticulum]

4414. KLMA 70251 OG M1 cycle accumulation sec acc kar2p complex
   140 H2O[endoplasmic reticulum] + 140 ATP [endoplasmic reticulum] + KLMA_70251_OG_M1_misf2 [endoplasmic reticulum] => 140 H+[endoplasmic reticulum] + 140 phosphate [endoplasmic reticulum] + 140 ADP [endoplasmic reticulum] + KLMA_70251_OG_M1_misfolding_acc [endoplasmic reticulum]

4415. KLMA_70251_OG_M1_COPII_TransM_ERGL1B_sec_Sec12p_Sar1p_Sec23p_Sec24p_Bet1p_Bos1p_complex Pre budding complex forming for soluble proteins
   H2O[endoplasmic reticulum] + GTP [endoplasmic reticulum] + KLMA_70251_OG_M1 [endoplasmic reticulum] => H+[endoplasmic reticulum] + GDP [endoplasmic reticulum] + phosphate [endoplasmic reticulum] + KLMA_70251_OG_M1_COP_coated [endoplasmic reticulum]

4416. KLMA_70251_OG_M1_COPII_common_ERGLA_Sec12p_Sar1p_Sec23p_Sec24p_Erv29p COPII formation
   KLMA_70251_OG_M1_COP_coated [endoplasmic reticulum] => KLMA 70251 OG M1 COP coated [cytoplasm]

4417. KLMA_70251_OG_M1_COPII_common_ERGLA_Ypt1p_Uso1p_bug1p_Bet3p_Bet5p_Trs20p_Trs23p_Trs31p_Trs33p COPII fusion
   H2O [cytoplasm] + GTP [cytoplasm] + KLMA 70251 OG M1 COP coated [cytoplasm] => H+ [cytoplasm] + phosphate [cytoplasm] + GDP [cytoplasm] + KLMA 70251 OG M1[Golgi] [Golgi]

4418. KLMA_70262_ERNG_FLI_NG_Cwh41p_complex ER Glycan trimming I
   3 H2O[endoplasmic reticulum] + KLMA_70262_G3M9 [endoplasmic reticulum] => 3 D-glucose[endoplasmic reticulum] + KLMA_70262_G2M9 [endoplasmic reticulum]

4419. KLMA_70262_ERNG_FLII_NG_Rot2p_complex ER Glycan trimming II
   3 H2O[endoplasmic reticulum] + KLMA_70262_G2M9 [endoplasmic reticulum] => 3 D-glucose[endoplasmic reticulum] + KLMA_70262_G1M9 [endoplasmic reticulum]

4420. KLMA_70262_ERNG_FLIII_NG_Rot2p_complex ER Glycan trimming III
   3 H2O[endoplasmic reticulum] + KLMA_70262_G1M9 [endoplasmic reticulum] => 3 D-glucose[endoplasmic reticulum] + KLMA_70262_M9 [endoplasmic reticulum]

4421. KLMA_70262_ERNG_FLIV_NG_Mns1p_complex ER demanosylation I
   3 H2O[endoplasmic reticulum] + KLMA_70262_M9 [endoplasmic reticulum] => 3 D-mannose [endoplasmic reticulum] + KLMA_70262_M8 [endoplasmic reticulum]

4422. KLMA_70262_M8_COPII_TransM_ERGL1B_sec_Sec12p_Sar1p_Sec23p_Sec24p_Bet1p_Bos1p_complex Pre budding complex forming for soluble proteins
   H2O[endoplasmic reticulum] + GTP [endoplasmic reticulum] + KLMA_70262_M8 [endoplasmic reticulum] => H+[endoplasmic reticulum] + GDP [endoplasmic reticulum] + phosphate [endoplasmic reticulum] + KLMA_70262_M8_COP_coated [endoplasmic reticulum]

4423. KLMA_70262_M8_COPII_common_ERGLA_Sec12p_Sar1p_Sec23p_Sec24p_Erv29p COPII formation
   KLMA_70262_M8_COP_coated [endoplasmic reticulum] => KLMA 70262 M8 COP coated [cytoplasm]

4424. KLMA_70262_M8_COPII_common_ERGLA_Ypt1p_Uso1p_bug1p_Bet3p_Bet5p_Trs20p_Trs23p_Trs31p_Trs33p COPII fusion
   H2O [cytoplasm] + GTP [cytoplasm] + KLMA 70262 M8 COP coated [cytoplasm] => H+ [cytoplasm] + phosphate [cytoplasm] + GDP [cytoplasm] + KLMA 70262 M8[Golgi] [Golgi]

4425. KLMA 70262 M9 ERAD misfold sec Kar2p complex
   8 H2O[endoplasmic reticulum] + 8 ATP [endoplasmic reticulum] + KLMA_70262_M9 [endoplasmic reticulum] => 8 H+[endoplasmic reticulum] + 8 phosphate [endoplasmic reticulum] + 8 ADP [endoplasmic reticulum] + KLMA_70262_M9_misf [endoplasmic reticulum]

4426. KLMA_70262_M9_ER demanosylation_s_ERAD3A_sec_Mns1p_complex
   3 H2O[endoplasmic reticulum] + KLMA_70262_M9_misf_G1 [endoplasmic reticulum] => 3 D-mannose [endoplasmic reticulum] + KLMA_70262_M9_misf_G2 [endoplasmic reticulum]

4427. KLMA_70262_M9_ERNG_FL_NG_Htm1p_Pdi1P complex ER demanosylation
   3 H2O[endoplasmic reticulum] + KLMA_70262_M9_misf_G2 [endoplasmic reticulum] => 3 D-mannose [endoplasmic reticulum] + KLMA_70262_M9_misf_G3 [endoplasmic reticulum]

4428. KLMA 70262 M9 cycle accumulation sec acc kar2p complex
   80 H2O[endoplasmic reticulum] + 80 ATP [endoplasmic reticulum] + KLMA_70262_M9_misf2 [endoplasmic reticulum] => 80 H+[endoplasmic reticulum] + 80 phosphate [endoplasmic reticulum] + 80 ADP [endoplasmic reticulum] + KLMA_70262_M9_misfolding_acc [endoplasmic reticulum]

4429. KLMA_70289_ERNG_FLI_NG_Cwh41p_complex ER Glycan trimming I
   3 H2O[endoplasmic reticulum] + KLMA_70289_G3M9 [endoplasmic reticulum] => 3 D-glucose[endoplasmic reticulum] + KLMA_70289_G2M9 [endoplasmic reticulum]

4430. KLMA_70289_ERNG_FLII_NG_Rot2p_complex ER Glycan trimming II
   3 H2O[endoplasmic reticulum] + KLMA_70289_G2M9 [endoplasmic reticulum] => 3 D-glucose[endoplasmic reticulum] + KLMA_70289_G1M9 [endoplasmic reticulum]

4431. KLMA_70289_ERNG_FLIII_NG_Rot2p_complex ER Glycan trimming III
   3 H2O[endoplasmic reticulum] + KLMA_70289_G1M9 [endoplasmic reticulum] => 3 D-glucose[endoplasmic reticulum] + KLMA_70289_M9 [endoplasmic reticulum]

4432. KLMA_70289_ERNG_FLIV_NG_Mns1p_complex ER demanosylation I
   3 H2O[endoplasmic reticulum] + KLMA_70289_M9 [endoplasmic reticulum] => 3 D-mannose [endoplasmic reticulum] + KLMA_70289_M8 [endoplasmic reticulum]

4433. KLMA_70289_M8_COPII_TransM_ERGL1B_sec_Sec12p_Sar1p_Sec23p_Sec24p_Bet1p_Bos1p_complex Pre budding complex forming for soluble proteins
   H2O[endoplasmic reticulum] + GTP [endoplasmic reticulum] + KLMA_70289_M8 [endoplasmic reticulum] => H+[endoplasmic reticulum] + GDP [endoplasmic reticulum] + phosphate [endoplasmic reticulum] + KLMA_70289_M8_COP_coated [endoplasmic reticulum]

4434. KLMA_70289_M8_COPII_common_ERGLA_Sec12p_Sar1p_Sec23p_Sec24p_Erv29p COPII formation
   KLMA_70289_M8_COP_coated [endoplasmic reticulum] => KLMA 70289 M8 COP coated [cytoplasm]

4435. KLMA_70289_M8_COPII_common_ERGLA_Ypt1p_Uso1p_bug1p_Bet3p_Bet5p_Trs20p_Trs23p_Trs31p_Trs33p COPII fusion
   H2O [cytoplasm] + GTP [cytoplasm] + KLMA 70289 M8 COP coated [cytoplasm] => H+ [cytoplasm] + phosphate [cytoplasm] + GDP [cytoplasm] + KLMA 70289 M8[Golgi] [Golgi]

4436. KLMA 70289 M9 ERAD misfold sec Kar2p complex
   11 H2O[endoplasmic reticulum] + 11 ATP [endoplasmic reticulum] + KLMA_70289_M9 [endoplasmic reticulum] => 11 H+[endoplasmic reticulum] + 11 phosphate [endoplasmic reticulum] + 11 ADP [endoplasmic reticulum] + KLMA_70289_M9_misf [endoplasmic reticulum]

4437. KLMA_70289_M9_ER demanosylation_s_ERAD3A_sec_Mns1p_complex
   3 H2O[endoplasmic reticulum] + KLMA_70289_M9_misf_G1 [endoplasmic reticulum] => 3 D-mannose [endoplasmic reticulum] + KLMA_70289_M9_misf_G2 [endoplasmic reticulum]

4438. KLMA_70289_M9_ERNG_FL_NG_Htm1p_Pdi1P complex ER demanosylation
   3 H2O[endoplasmic reticulum] + KLMA_70289_M9_misf_G2 [endoplasmic reticulum] => 3 D-mannose [endoplasmic reticulum] + KLMA_70289_M9_misf_G3 [endoplasmic reticulum]

4439. KLMA_50637_GPI_the luminal part of the protein is attached to a GPI anchor via a phosphoethanolaminethe luminal part of the protein is attached to a GPI anchor via a phosphoethanolamine_GPIR_complex
   6-O-2-O-((2-aminoethyl)phosphoryl)-alpha-D-mannosyl-(1-2)-{alpha-D-mannosyl-2-O-((2-aminoethyl)phosphoryl)-(1-2)-alpha-D-mannosyl-(1-6)-2-O-((2-aminoethyl)phosphoryl)-alpha-D-mannosyl-(1-4)-alpha-D-glucosaminyl}-O-acyl-1-phosphatidyl-1D-myo-inositol [endoplasmic reticulum] + KLMA_50637 [endoplasmic reticulum] => H2O[endoplasmic reticulum] + KLMA_50637_GPI_G1 [endoplasmic reticulum]

4440. KLMA_50637_GPI_removes the acyl chain from the inositol_Bst1p
   KLMA_50637_GPI_G1 [endoplasmic reticulum] => palmitate [endoplasmic reticulum membrane] + KLMA_50637_GPI_G2 [endoplasmic reticulum]

4441. KLMA 70289 M9 cycle accumulation sec acc kar2p complex
   110 H2O[endoplasmic reticulum] + 110 ATP [endoplasmic reticulum] + KLMA_70289_M9_misf2 [endoplasmic reticulum] => 110 H+[endoplasmic reticulum] + 110 phosphate [endoplasmic reticulum] + 110 ADP [endoplasmic reticulum] + KLMA_70289_M9_misfolding_acc [endoplasmic reticulum]

4442. KLMA_70295_ERNG_FLI_NG_Cwh41p_complex ER Glycan trimming I
   H2O[endoplasmic reticulum] + KLMA_70295_G3M9 [endoplasmic reticulum] => D-glucose[endoplasmic reticulum] + KLMA_70295_G2M9 [endoplasmic reticulum]

4443. KLMA_70295_ERNG_FLII_NG_Rot2p_complex ER Glycan trimming II
   H2O[endoplasmic reticulum] + KLMA_70295_G2M9 [endoplasmic reticulum] => D-glucose[endoplasmic reticulum] + KLMA_70295_G1M9 [endoplasmic reticulum]

4444. KLMA_70295_ERNG_FLIII_NG_Rot2p_complex ER Glycan trimming III
   H2O[endoplasmic reticulum] + KLMA_70295_G1M9 [endoplasmic reticulum] => D-glucose[endoplasmic reticulum] + KLMA_70295_M9 [endoplasmic reticulum]

4445. KLMA_70295_ERNG_FLIV_NG_Mns1p_complex ER demanosylation I
   H2O[endoplasmic reticulum] + KLMA_70295_M9 [endoplasmic reticulum] => D-mannose [endoplasmic reticulum] + KLMA_70295_M8 [endoplasmic reticulum]

4446. KLMA_70295_M8_COPII_TransM_ERGL1B_sec_Sec12p_Sar1p_Sec23p_Sec24p_Bet1p_Bos1p_complex Pre budding complex forming for soluble proteins
   H2O[endoplasmic reticulum] + GTP [endoplasmic reticulum] + KLMA_70295_M8 [endoplasmic reticulum] => H+[endoplasmic reticulum] + GDP [endoplasmic reticulum] + phosphate [endoplasmic reticulum] + KLMA_70295_M8_COP_coated [endoplasmic reticulum]

4447. KLMA_70295_M8_COPII_common_ERGLA_Sec12p_Sar1p_Sec23p_Sec24p_Erv29p COPII formation
   KLMA_70295_M8_COP_coated [endoplasmic reticulum] => KLMA 70295 M8 COP coated [cytoplasm]

4448. KLMA_70295_M8_COPII_common_ERGLA_Ypt1p_Uso1p_bug1p_Bet3p_Bet5p_Trs20p_Trs23p_Trs31p_Trs33p COPII fusion
   H2O [cytoplasm] + GTP [cytoplasm] + KLMA 70295 M8 COP coated [cytoplasm] => H+ [cytoplasm] + phosphate [cytoplasm] + GDP [cytoplasm] + KLMA 70295 M8[Golgi] [Golgi]

4449. KLMA 70295 M9 ERAD misfold sec Kar2p complex
   H2O[endoplasmic reticulum] + ATP [endoplasmic reticulum] + KLMA_70295_M9 [endoplasmic reticulum] => H+[endoplasmic reticulum] + phosphate [endoplasmic reticulum] + ADP [endoplasmic reticulum] + KLMA_70295_M9_misf [endoplasmic reticulum]

4450. KLMA_70295_M9_ER demanosylation_s_ERAD3A_sec_Mns1p_complex
   H2O[endoplasmic reticulum] + KLMA_70295_M9_misf_G1 [endoplasmic reticulum] => D-mannose [endoplasmic reticulum] + KLMA_70295_M9_misf_G2 [endoplasmic reticulum]

4451. KLMA_70295_M9_ERNG_FL_NG_Htm1p_Pdi1P complex ER demanosylation
   H2O[endoplasmic reticulum] + KLMA_70295_M9_misf_G2 [endoplasmic reticulum] => D-mannose [endoplasmic reticulum] + KLMA_70295_M9_misf_G3 [endoplasmic reticulum]

4452. KLMA 70295 M9 cycle accumulation sec acc kar2p complex
   10 H2O[endoplasmic reticulum] + 10 ATP [endoplasmic reticulum] + KLMA_70295_M9_misf2 [endoplasmic reticulum] => 10 H+[endoplasmic reticulum] + 10 phosphate [endoplasmic reticulum] + 10 ADP [endoplasmic reticulum] + KLMA_70295_M9_misfolding_acc [endoplasmic reticulum]

4453. KLMA 70301 ERAD misfold sec Kar2p complex
   9 H2O[endoplasmic reticulum] + 9 ATP [endoplasmic reticulum] + KLMA_70301 [endoplasmic reticulum] => 9 H+[endoplasmic reticulum] + 9 phosphate [endoplasmic reticulum] + 9 ADP [endoplasmic reticulum] + KLMA_70301_misf [endoplasmic reticulum]

4454. KLMA 70301 cycle accumulation sec acc kar2p complex
   90 H2O[endoplasmic reticulum] + 90 ATP [endoplasmic reticulum] + KLMA_70301_misf2 [endoplasmic reticulum] => 90 H+[endoplasmic reticulum] + 90 phosphate [endoplasmic reticulum] + 90 ADP [endoplasmic reticulum] + KLMA_70301_misfolding_acc [endoplasmic reticulum]

4455. KLMA_70301_COPII_TransM_ERGL1B_sec_Sec12p_Sar1p_Sec23p_Sec24p_Bet1p_Bos1p_complex Pre budding complex forming for soluble proteins
   H2O[endoplasmic reticulum] + GTP [endoplasmic reticulum] + KLMA_70301 [endoplasmic reticulum] => H+[endoplasmic reticulum] + GDP [endoplasmic reticulum] + phosphate [endoplasmic reticulum] + KLMA_70301_COP_coated [endoplasmic reticulum]

4456. KLMA_70301_COPII_common_ERGLA_Sec12p_Sar1p_Sec23p_Sec24p_Erv29p COPII formation
   KLMA_70301_COP_coated [endoplasmic reticulum] => KLMA 70301 COP coated [cytoplasm]

4457. KLMA_70301_COPII_common_ERGLA_Ypt1p_Uso1p_bug1p_Bet3p_Bet5p_Trs20p_Trs23p_Trs31p_Trs33p COPII fusion
   H2O [cytoplasm] + GTP [cytoplasm] + KLMA 70301 COP coated [cytoplasm] => H+ [cytoplasm] + phosphate [cytoplasm] + GDP [cytoplasm] + KLMA_70301[Golgi] [Golgi]

4458. KLMA_70313_OG_M1_ERNG_FLI_NG_Cwh41p_complex ER Glycan trimming I
   3 H2O[endoplasmic reticulum] + KLMA_70313_OG_M1_G3M9 [endoplasmic reticulum] => 3 D-glucose[endoplasmic reticulum] + KLMA_70313_OG_M1_G2M9 [endoplasmic reticulum]

4459. KLMA_70313_OG_M1_ERNG_FLII_NG_Rot2p_complex ER Glycan trimming II
   3 H2O[endoplasmic reticulum] + KLMA_70313_OG_M1_G2M9 [endoplasmic reticulum] => 3 D-glucose[endoplasmic reticulum] + KLMA_70313_OG_M1_G1M9 [endoplasmic reticulum]

4460. KLMA_70313_OG_M1_ERNG_FLIII_NG_Rot2p_complex ER Glycan trimming III
   3 H2O[endoplasmic reticulum] + KLMA_70313_OG_M1_G1M9 [endoplasmic reticulum] => 3 D-glucose[endoplasmic reticulum] + KLMA_70313_OG_M1_M9 [endoplasmic reticulum]

4461. KLMA_70313_OG_M1_ERNG_FLIV_NG_Mns1p_complex ER demanosylation I
   3 H2O[endoplasmic reticulum] + KLMA_70313_OG_M1_M9 [endoplasmic reticulum] => 3 D-mannose [endoplasmic reticulum] + KLMA_70313_OG_M1_M8 [endoplasmic reticulum]

4462. KLMA_70313_OG_M1_M8_s_COPII_normal_ERGL1A_sec_Sec12p_Sar1p_Sec23p_Sec24p_Erv29p_Bet1p_Bos1p_complex Pre budding complex forming for soluble proteins
   H2O[endoplasmic reticulum] + GTP [endoplasmic reticulum] + KLMA_70313_OG_M1_M8 [endoplasmic reticulum] => H+[endoplasmic reticulum] + GDP [endoplasmic reticulum] + phosphate [endoplasmic reticulum] + KLMA_70313_OG_M1_M8_COP_coated [endoplasmic reticulum]

4463. KLMA_70313_OG_M1_M8_COPII_common_ERGLA_Sec12p_Sar1p_Sec23p_Sec24p_Erv29p COPII formation
   KLMA_70313_OG_M1_M8_COP_coated [endoplasmic reticulum] => KLMA 70313 OG M1 M8 COP coated [cytoplasm]

4464. KLMA_70313_OG_M1_M8_COPII_common_ERGLA_Ypt1p_Uso1p_bug1p_Bet3p_Bet5p_Trs20p_Trs23p_Trs31p_Trs33p COPII fusion
   H2O [cytoplasm] + GTP [cytoplasm] + KLMA 70313 OG M1 M8 COP coated [cytoplasm] => H+ [cytoplasm] + phosphate [cytoplasm] + GDP [cytoplasm] + KLMA 70313 OG M1 M8[Golgi] [Golgi]

4465. KLMA 70313 OG M1 M9 ERAD misfold sec Kar2p complex
   13 H2O[endoplasmic reticulum] + 13 ATP [endoplasmic reticulum] + KLMA_70313_OG_M1_M9 [endoplasmic reticulum] => 13 H+[endoplasmic reticulum] + 13 phosphate [endoplasmic reticulum] + 13 ADP [endoplasmic reticulum] + KLMA_70313_OG_M1_M9_misf [endoplasmic reticulum]

4466. KLMA_70313_OG_M1_M9_ER demanosylation_s_ERAD3A_sec_Mns1p_complex
   3 H2O[endoplasmic reticulum] + KLMA_70313_OG_M1_M9_misf_G1 [endoplasmic reticulum] => 3 D-mannose [endoplasmic reticulum] + KLMA_70313_OG_M1_M9_misf_G2 [endoplasmic reticulum]

4467. KLMA_70313_OG_M1_M9_ERNG_FL_NG_Htm1p_Pdi1P complex ER demanosylation
   3 H2O[endoplasmic reticulum] + KLMA_70313_OG_M1_M9_misf_G2 [endoplasmic reticulum] => 3 D-mannose [endoplasmic reticulum] + KLMA_70313_OG_M1_M9_misf_G3 [endoplasmic reticulum]

4468. KLMA 70313 OG M1 M9 cycle accumulation sec acc kar2p complex
   130 H2O[endoplasmic reticulum] + 130 ATP [endoplasmic reticulum] + KLMA_70313_OG_M1_M9_misf2 [endoplasmic reticulum] => 130 H+[endoplasmic reticulum] + 130 phosphate [endoplasmic reticulum] + 130 ADP [endoplasmic reticulum] + KLMA_70313_OG_M1_M9_misfolding_acc [endoplasmic reticulum]

4469. KLMA 70354 ERAD misfold sec Kar2p complex
   8 H2O[endoplasmic reticulum] + 8 ATP [endoplasmic reticulum] + KLMA_70354 [endoplasmic reticulum] => 8 H+[endoplasmic reticulum] + 8 phosphate [endoplasmic reticulum] + 8 ADP [endoplasmic reticulum] + KLMA_70354_misf [endoplasmic reticulum]

4470. KLMA 70354 cycle accumulation sec acc kar2p complex
   80 H2O[endoplasmic reticulum] + 80 ATP [endoplasmic reticulum] + KLMA_70354_misf2 [endoplasmic reticulum] => 80 H+[endoplasmic reticulum] + 80 phosphate [endoplasmic reticulum] + 80 ADP [endoplasmic reticulum] + KLMA_70354_misfolding_acc [endoplasmic reticulum]

4471. KLMA_70354_COPII_TransM_ERGL1B_sec_Sec12p_Sar1p_Sec23p_Sec24p_Bet1p_Bos1p_complex Pre budding complex forming for soluble proteins
   H2O[endoplasmic reticulum] + GTP [endoplasmic reticulum] + KLMA_70354 [endoplasmic reticulum] => H+[endoplasmic reticulum] + GDP [endoplasmic reticulum] + phosphate [endoplasmic reticulum] + KLMA_70354_COP_coated [endoplasmic reticulum]

4472. KLMA_70354_COPII_common_ERGLA_Sec12p_Sar1p_Sec23p_Sec24p_Erv29p COPII formation
   KLMA_70354_COP_coated [endoplasmic reticulum] => KLMA 70354 COP coated [cytoplasm]

4473. KLMA_70354_COPII_common_ERGLA_Ypt1p_Uso1p_bug1p_Bet3p_Bet5p_Trs20p_Trs23p_Trs31p_Trs33p COPII fusion
   H2O [cytoplasm] + GTP [cytoplasm] + KLMA 70354 COP coated [cytoplasm] => H+ [cytoplasm] + phosphate [cytoplasm] + GDP [cytoplasm] + KLMA_70354[Golgi] [Golgi]

4474. KLMA_70377_ERNG_FLI_NG_Cwh41p_complex ER Glycan trimming I
   3 H2O[endoplasmic reticulum] + KLMA_70377_G3M9 [endoplasmic reticulum] => 3 D-glucose[endoplasmic reticulum] + KLMA_70377_G2M9 [endoplasmic reticulum]

4475. KLMA_70377_ERNG_FLII_NG_Rot2p_complex ER Glycan trimming II
   3 H2O[endoplasmic reticulum] + KLMA_70377_G2M9 [endoplasmic reticulum] => 3 D-glucose[endoplasmic reticulum] + KLMA_70377_G1M9 [endoplasmic reticulum]

4476. KLMA_70377_ERNG_FLIII_NG_Rot2p_complex ER Glycan trimming III
   3 H2O[endoplasmic reticulum] + KLMA_70377_G1M9 [endoplasmic reticulum] => 3 D-glucose[endoplasmic reticulum] + KLMA_70377_M9 [endoplasmic reticulum]

4477. KLMA_70377_ERNG_FLIV_NG_Mns1p_complex ER demanosylation I
   3 H2O[endoplasmic reticulum] + KLMA_70377_M9 [endoplasmic reticulum] => 3 D-mannose [endoplasmic reticulum] + KLMA_70377_M8 [endoplasmic reticulum]

4478. KLMA_70377_M8_COPII_TransM_ERGL1B_sec_Sec12p_Sar1p_Sec23p_Sec24p_Bet1p_Bos1p_complex Pre budding complex forming for soluble proteins
   H2O[endoplasmic reticulum] + GTP [endoplasmic reticulum] + KLMA_70377_M8 [endoplasmic reticulum] => H+[endoplasmic reticulum] + GDP [endoplasmic reticulum] + phosphate [endoplasmic reticulum] + KLMA_70377_M8_COP_coated [endoplasmic reticulum]

4479. KLMA_70377_M8_COPII_common_ERGLA_Sec12p_Sar1p_Sec23p_Sec24p_Erv29p COPII formation
   KLMA_70377_M8_COP_coated [endoplasmic reticulum] => KLMA 70377 M8 COP coated [cytoplasm]

4480. KLMA_70377_M8_COPII_common_ERGLA_Ypt1p_Uso1p_bug1p_Bet3p_Bet5p_Trs20p_Trs23p_Trs31p_Trs33p COPII fusion
   H2O [cytoplasm] + GTP [cytoplasm] + KLMA 70377 M8 COP coated [cytoplasm] => H+ [cytoplasm] + phosphate [cytoplasm] + GDP [cytoplasm] + KLMA 70377 M8[Golgi] [Golgi]

4481. KLMA 70377 M9 ERAD misfold sec Kar2p complex
   14 H2O[endoplasmic reticulum] + 14 ATP [endoplasmic reticulum] + KLMA_70377_M9 [endoplasmic reticulum] => 14 H+[endoplasmic reticulum] + 14 phosphate [endoplasmic reticulum] + 14 ADP [endoplasmic reticulum] + KLMA_70377_M9_misf [endoplasmic reticulum]

4482. KLMA_70377_M9_ER demanosylation_s_ERAD3A_sec_Mns1p_complex
   3 H2O[endoplasmic reticulum] + KLMA_70377_M9_misf_G1 [endoplasmic reticulum] => 3 D-mannose [endoplasmic reticulum] + KLMA_70377_M9_misf_G2 [endoplasmic reticulum]

4483. KLMA_70377_M9_ERNG_FL_NG_Htm1p_Pdi1P complex ER demanosylation
   3 H2O[endoplasmic reticulum] + KLMA_70377_M9_misf_G2 [endoplasmic reticulum] => 3 D-mannose [endoplasmic reticulum] + KLMA_70377_M9_misf_G3 [endoplasmic reticulum]

4484. KLMA 70377 M9 cycle accumulation sec acc kar2p complex
   140 H2O[endoplasmic reticulum] + 140 ATP [endoplasmic reticulum] + KLMA_70377_M9_misf2 [endoplasmic reticulum] => 140 H+[endoplasmic reticulum] + 140 phosphate [endoplasmic reticulum] + 140 ADP [endoplasmic reticulum] + KLMA_70377_M9_misfolding_acc [endoplasmic reticulum]

4485. KLMA 70381 ERAD misfold sec Kar2p complex
   16 H2O[endoplasmic reticulum] + 16 ATP [endoplasmic reticulum] + KLMA_70381 [endoplasmic reticulum] => 16 H+[endoplasmic reticulum] + 16 phosphate [endoplasmic reticulum] + 16 ADP [endoplasmic reticulum] + KLMA_70381_misf [endoplasmic reticulum]

Subsystem: Transport